Transport in Faecalitalea cylindroides T2-87
Subsystem of 717960.3 (emmamglass/PATHGENN), a genome-scale metabolic model of Faecalitalea cylindroides T2-87. It holds 36 reactions.
The model file names no subsystems; reactions are grouped by the subsystem or pathway that their identifiers have in BiGG, VMH, KEGG or MetaCyc, so a group may be only a fragment of its pathway.

1. Pyridoxine active transporter
   Pyridoxol [extracellular] + H2O [cytosol] + ATP [cytosol] -> ADP [cytosol] + Phosphate [cytosol] + H+ [cytosol] + Pyridoxol [cytosol]

2. Trans-Rxnbwi-115362.Ce.Maizeexp.Val_Val
   L-Valine [extracellular] -> L-Valine [cytosol]

3. manganese transport in via permease (no H+)
   Mn2+ [extracellular] -> Mn2+ [cytosol]

4. L-tyrosine transport via diffusion (extracellular to periplasm)
   L-Tyrosine [extracellular] -> L-Tyrosine [cytosol]

5. Riboflavin permease
   Riboflavin [extracellular] -> Riboflavin [cytosol]

6. L-arginine transport via diffusion (extracellular to periplasm)
   L-Arginine [extracellular] -> L-Arginine [cytosol]

7. cobalt (Co+2) transport via diffusion (extracellular to periplasm)
   Co2+ [extracellular] -> Co2+ [cytosol]

8. L-methionine transport via diffusion (extracellular to periplasm)
   L-Methionine [extracellular] -> L-Methionine [cytosol]

9. L-isoleucine transport via diffusion (extracellular to periplasm)
   L-Isoleucine [extracellular] -> L-Isoleucine [cytosol]

10. chloride (Cl-1) transport via diffusion (extracellular to periplasm)
   Cl- [extracellular] -> Cl- [cytosol]

11. Pantothenate transport via diffusion (extracellular to periplasm)
   PAN [extracellular] -> PAN [cytosol]

12. tryptophan uptake
   L-Tryptophan [extracellular] -> L-Tryptophan [cytosol]

13. L-cysteine transport via diffusion (extracellular to periplasm)
   L-Cysteine [extracellular] -> L-Cysteine [cytosol]

14. Folate Transport (Plasma Membrane)
   Folate [extracellular] -> Folate [cytosol]

15. Trans-Rxnavi-26433.Ce.Brachyexp.2-Deoxyribose_2-Deoxyribose
   Thyminose [extracellular] -> Thyminose [cytosol]

16. Potassium uptake, EC 1.A.1.-.-
   K+ [extracellular] -> K+ [cytosol]

17. L-leucine transport via diffusion (extracellular to periplasm)
   L-Leucine [extracellular] -> L-Leucine [cytosol]

18. TRANS-RXN0-240.cp
   BIOT [extracellular] -> BIOT [cytosol]

19. cytosine transport via diffusion (extracellular to periplasm)
   Cytosine [extracellular] -> Cytosine [cytosol]

20. L-lysine transport via diffusion (extracellular to periplasm)
   L-Lysine [extracellular] -> L-Lysine [cytosol]

21. L-threonine transport via diffusion (extracellular to periplasm)
   L-Threonine [extracellular] -> L-Threonine [cytosol]

22. L-histidine transport via diffusion (extracellular to periplasm)
   L-Histidine [extracellular] -> L-Histidine [cytosol]

23. calcium (Ca+2) transport via diffusion (extracellular to periplasm)
   Ca2+ [extracellular] -> Ca2+ [cytosol]

24. -
   L-Glutamate [extracellular] + L-Proline [extracellular] -> L-Glutamate [cytosol] + L-Proline [cytosol]

25. Nicotinamide Transport
   Nicotinamide [extracellular] -> Nicotinamide [cytosol]

26. magnesium transport in/out via permease (no H+), EC 1.A.35.-.-
   Mg [extracellular] -> Mg [cytosol]

27. Hypoxanthine transport via diffusion (extracellular to periplasm)
   HYXN [extracellular] -> HYXN [cytosol]

28. aspartate-glutamate peroxisomal shuttle
   L-Glutamate [extracellular] + L-Aspartate [extracellular] -> L-Glutamate [cytosol] + L-Aspartate [cytosol]

29. phosphate transport via diffusion (extracellular to periplasm)
   Phosphate [extracellular] -> Phosphate [cytosol]

30. glucose transport via diffusion (extracellular to periplasm)
   D-Glucose [extracellular] -> D-Glucose [cytosol]

31. Na+ Glutamine symporter
   L-Glutamine [extracellular] + Na+ [extracellular] -> L-Glutamine [cytosol] + Na+ [cytosol]

32. L-alanine transport via ABC system (periplasm), EC 3.6.3.22
   H2O [extracellular] + ATP [cytosol] + L-Alanine [extracellular] -> ADP [cytosol] + Phosphate [cytosol] + L-Alanine [cytosol] + H+ [cytosol]

33. Trans-Rxnbwi-115362.Ce.Maizeexp.Asn_Asn
   L-Asparagine [extracellular] -> L-Asparagine [cytosol]

34. L-serine via sodium symport (periplasm)
   L-Serine [extracellular] + Na+ [extracellular] -> L-Serine [cytosol] + Na+ [cytosol]

35. L-phenylalanine transport via diffusion (extracellular to periplasm)
   L-Phenylalanine [extracellular] -> L-Phenylalanine [cytosol]

36. Trans-Rxnbwi-115362.Ce.Maizeexp.Gly_Gly
   Glycine [extracellular] -> Glycine [cytosol]